Ubiquinone and other terpenoid-quinone biosynthesis in Sanguibacter keddieii
Subsystem of 60920.0 (lanl/friendlyNets), a genome-scale metabolic model of Sanguibacter keddieii. It holds 12 reactions and 9 genes.
The model file names no subsystems; reactions are grouped by the subsystem or pathway that their identifiers have in BiGG, VMH, KEGG or MetaCyc, so a group may be only a fragment of its pathway.

1. L-Tyrosine:2-oxoglutarate aminotransferase, EC 2.6.1.1, 2.6.1.5, 2.6.1.57
   2-Oxoglutarate + L-Tyrosine <-> L-Glutamate + p-hydroxyphenylpyruvate  (cytosol)
   Genes: ACZ22336.1 or (ACZ23479.1 and ACZ22170.1)

2. Chorismate hydroxymutase, EC 5.4.4.2, 5.4.99.6
   Chorismate <-> Isochorismate  (cytosol)
   Genes: ACZ20691.1 or ACZ20691.1

3. 2-succinyl-5-enolpyruvyl-6-hydroxy-3-cyclohexene-1-carboxylate synthase, EC 2.2.1.9
   Isochorismate + 2-Oxoglutarate + H+ -> 2-Succinyl-5-enolpyruvyl-6-hydroxy-3-cyclohexene-1-carboxylate + CO2  (cytosol)
   Genes: ACZ20689.1

4. 2-succinyl-6-hydroxy-2,4-cyclohexadiene-1-carboxylate synthase, EC 4.2.99.20
   2-Succinyl-5-enolpyruvyl-6-hydroxy-3-cyclohexene-1-carboxylate -> Pyruvate + SHCHC  (cytosol)

5. (1R,6R)-6-hydroxy-2-succinylcyclohexa-2,4-diene-1-carboxylate hydrolyase (2-succinylbenzoate-forming), EC 4.2.1.113
   SHCHC -> H2O + Succinylbenzoate  (cytosol)
   Genes: ACZ20688.1

6. O-Succinylbenzoate:CoA ligase (AMP-forming), EC 6.2.1.26
   Succinylbenzoate + ATP + CoA -> PPi + AMP + H+ + Succinylbenzoyl-CoA  (cytosol)
   Genes: ACZ20683.1

7. 4-(2-carboxyphenyl)-4-oxobutanoyl-CoA dehydratase (cyclizing), EC 4.1.3.36
   H+ + Succinylbenzoyl-CoA -> 1,4-Dihydroxy-2-naphthoyl-CoA + H2O  (cytosol)
   Genes: ACZ20686.1

8. chorismate pyruvate-lyase (4-hydroxybenzoate-forming), EC 4.1.3.40
   Chorismate -> 4-Hydroxybenzoate + Pyruvate  (cytosol)

9. all-trans-octaprenyl-diphosphate:4-hydroxybenzoate 3-octaprenyltransferase, EC 2.5.1.-, 2.5.1.39
   4-Hydroxybenzoate + Farnesylfarnesylgeraniol -> 3-Octaprenyl-4-hydroxybenzoate + PPi + H+  (cytosol)

10. rxn03396, EC 1.14.13.-
   2-Octaprenyl-6-methoxyphenol + NADPH + O2 -> H2O + NADP + H+ + 2-Octaprenyl-6-methoxy-1,4-benzoquinone  (cytosol)

11. rxn03397_c0, EC 2.1.1.201
   2-Octaprenyl-6-methoxy-1,4-benzoquinone + S-Adenosyl-L-methionine -> 2-Octaprenyl-3-methyl-6-methoxy-1,4-benzoquinone + S-Adenosyl-homocysteine + H+  (cytosol)
   Genes: ACZ20692.1

12. 2-Octaprenyl-3-methyl-6-methoxy-1,4-benzoquinone ,NADPH2:oxygen oxidoreductase, EC 1.14.13.-
   NADPH + O2 + H+ + 2-Octaprenyl-3-methyl-6-methoxy-1,4-benzoquinone -> 2-Octaprenyl-3-methyl-5-hydroxy-6-methoxy-1,4-benzoquinone + H2O + NADP  (cytosol)